One subsystem of Path2Models BMID000000142619, a genome-scale metabolic model of Mycobacterium smegmatis JS623: 28 reactions and 74 genes.
The model assigns no subsystems; reactions are grouped by the KEGG pathway of their KEGG reaction, so a group may be only a fragment of its pathway. Arrows are two-way because the pipeline did not curate directions.

reaction | equation | compartment | EC | gene rule | PMID
succinyl-CoA:acetoacetate CoA-transferase | acetoacetate + succinyl-CoA(5-) <=> acetoacetyl-CoA(4-) + succinate(2-) | intracellular | 2.8.3.5 | Mycsm_06599 or Mycsm_06600 | -
Acetyl-CoA:acetyl-CoA C-acetyltransferase | CoA + acetoacetyl-CoA(4-) <=> 2 acetyl-CoA(4-) | intracellular | 2.3.1.16, 2.3.1.9 | Mycsm_00198 or Mycsm_02093 or Mycsm_02106 or Mycsm_03299 or Mycsm_04462 or Mycsm_04579 or Mycsm_04632 or Mycsm_05090 or Mycsm_05286 or Mycsm_05358 or Mycsm_05492 or Mycsm_05756 or Mycsm_05808 or Mycsm_05820 or Mycsm_06602 or Mycsm_06644 | -
(S)-3-hydroxy-3-methylglutaryl-CoA acetoacetate-lyase (acetyl-CoA-forming) | acetoacetate + acetyl-CoA(4-) <=> (3S)-3-hydroxy-3-methylglutaryl-CoA(5-) | intracellular | 4.1.3.4 | Mycsm_01556 or Mycsm_01812 or Mycsm_04651 | -
R07600 | H(+) + [Dihydrolipoyllysine-residue (2-methylpropanoyl)transferase] S-(2-methylpropanoyl)dihydrolipoyllysine + Thiamine diphosphate <=> 2-Methyl-1-hydroxypropyl-TPP + Enzyme N6-(lipoyl)lysine | intracellular | 1.2.4.4 | Mycsm_02338 | -
R07599 | 2 H(+) + 3-methyl-2-oxobutanoate + Thiamine diphosphate <=> CO(2) + 2-Methyl-1-hydroxypropyl-TPP | intracellular | 1.2.4.4 | Mycsm_02338 | -
R07603 | 2 H(+) + (S)-3-methyl-2-oxovalerate + Thiamine diphosphate <=> CO(2) + 2-Methyl-1-hydroxybutyl-TPP | intracellular | 1.2.4.4 | Mycsm_02338 or Mycsm_00516 or Mycsm_01287 or Mycsm_01826 or Mycsm_03594 | -
R07604 | H(+) + [Dihydrolipoyllysine-residue (2-methylpropanoyl)transferase] S-(2-methylbutanoyl)dihydrolipoyllysine + Thiamine diphosphate <=> 2-Methyl-1-hydroxybutyl-TPP + Enzyme N6-(lipoyl)lysine | intracellular | 1.2.4.4 | Mycsm_02338 or Mycsm_00516 or Mycsm_01287 or Mycsm_01826 or Mycsm_03594 | -
enzyme N6-(dihydrolipoyl)lysine:NAD+ oxidoreductase | H(+) + NADH(2-) + Enzyme N6-(lipoyl)lysine <=> dihydrolipoylprotein + NAD(+) | intracellular | 1.8.1.4 | Mycsm_00516 or Mycsm_01287 or Mycsm_01826 or Mycsm_03594 or Mycsm_03919 or Mycsm_04223 or Mycsm_04224 or Mycsm_02338 or Mycsm_01823 or Mycsm_01824 or Mycsm_01825 or Mycsm_03163 or Mycsm_03164 or Mycsm_03976 or Mycsm_04387 or Mycsm_04388 or Mycsm_04389 | -
(S)-2-methylbutanoyl-CoA:enzyme N6-(dihydrolipoyl)lysine S-(2-methylbutanoyl)transferase | dihydrolipoylprotein + 2-methylbutanoyl-CoA <=> CoA + [Dihydrolipoyllysine-residue (2-methylpropanoyl)transferase] S-(2-methylbutanoyl)dihydrolipoyllysine | intracellular | 2.3.1.168 | Mycsm_00516 or Mycsm_01287 or Mycsm_01826 or Mycsm_02338 or Mycsm_03594 | -
3-Hydroxy-2-methylpropanoate:NAD+ oxidoreductase | 3-hydroxy-2-isobutyrate + NAD(+) <=> H(+) + NADH(2-) + (S)-methylmalonate semialdehyde | intracellular | 1.1.1.31, 1.1.1.35 | Mycsm_05491 | -
(S)-Methylmalonate semialdehyde:NAD+ oxidoreductase (CoA-propanoylating) | CoA + NAD(+) + (S)-methylmalonate semialdehyde <=> NADH(2-) + CO(2) + propionyl-CoA(4-) | intracellular | 1.2.1.27 | Mycsm_01067 or Mycsm_04247 | -
R07601 | 2 H(+) + 4-methyl-2-oxopentanoate + Thiamine diphosphate <=> CO(2) + 3-Methyl-1-hydroxybutyl-TPP | intracellular | 1.2.4.4 | Mycsm_02338 | -
R07602 | H(+) + [Dihydrolipoyllysine-residue (2-methylpropanoyl)transferase] S-(3-methylbutanoyl)dihydrolipoyllysine + Thiamine diphosphate <=> 3-Methyl-1-hydroxybutyl-TPP + Enzyme N6-(lipoyl)lysine | intracellular | 1.2.4.4 | Mycsm_02338 | -
(2S,3S)-3-hydroxy-2-methylbutanoyl-CoA:NAD+ oxidoreductase | H(+) + NADH(2-) + 2-methylacetoacetyl-CoA(4-) <=> (2S,3S)-3-hydroxy-2-methylbutanoyl-CoA(4-) + NAD(+) | intracellular | 1.1.1.178, 1.1.1.35 | Mycsm_05491 | -
(2S,3S)-3-Hydroxy-2-methylbutanoyl-CoA hydro-liase | H2O + 2-methylbut-2-enoyl-CoA <=> (2S,3S)-3-hydroxy-2-methylbutanoyl-CoA(4-) | intracellular | 4.2.1.17 | Mycsm_00162 or Mycsm_00506 or Mycsm_00898 or Mycsm_00965 or Mycsm_00967 or Mycsm_01668 or Mycsm_02108 or Mycsm_02194 or Mycsm_02484 or Mycsm_02894 or Mycsm_04372 or Mycsm_04385 or Mycsm_04975 or Mycsm_05093 or Mycsm_05094 or Mycsm_05271 or Mycsm_05402 or Mycsm_05491 or Mycsm_05724 or Mycsm_05749 or Mycsm_05815 or Mycsm_06160 | -
L-leucine:NAD+ oxidoreductase (deaminating) | H(+) + NADH(2-) + NH4(+) + 4-methyl-2-oxopentanoate <=> L-leucine zwitterion + H2O + NAD(+) | intracellular | 1.4.1.9 | Mycsm_00269 or Mycsm_03913 | -
L-Leucine:2-oxoglutarate aminotransferase | 4-methyl-2-oxopentanoate + L-glutamate <=> L-leucine zwitterion + 2-oxoglutarate | intracellular | 2.6.1.42, 2.6.1.6, 2.6.1.67 | Mycsm_00269 or Mycsm_03913 | -
L-Valine:2-oxoglutarate aminotransferase | 3-methyl-2-oxobutanoate + L-glutamate <=> L-valine zwitterion + 2-oxoglutarate | intracellular | 2.6.1.42, 2.6.1.6 | Mycsm_00269 or Mycsm_03913 or Mycsm_00353 | -
L-Isoleucine:2-oxoglutarate aminotransferase | 2-oxoglutarate + L-isoleucine zwitterion <=> (S)-3-methyl-2-oxovalerate + L-glutamate | intracellular | 2.6.1.42, 2.6.1.67 | Mycsm_00269 or Mycsm_03913 | -
L-Isoleucine:oxygen oxidoreductase (deaminating) | H2O + L-isoleucine zwitterion + dioxygen <=> NH4(+) + hydrogen peroxide + (S)-3-methyl-2-oxovalerate | intracellular | 1.4.3.2 | Mycsm_00269 or Mycsm_03913 | -
L-Valine:NAD+ oxidoreductase(deaminating) | H(+) + NADH(2-) + NH4(+) + 3-methyl-2-oxobutanoate <=> L-valine zwitterion + H2O + NAD(+) | intracellular | 1.4.1.23, 1.4.1.9 | Mycsm_00269 or Mycsm_00353 or Mycsm_03913 | -
L-3-amino-isobutanoate:2-oxoglutarate aminotransferase | 2-oxoglutarate + (S)-3-aminoisobutyric acid zwitterion <=> L-glutamate + (S)-methylmalonate semialdehyde | intracellular | 2.6.1.22 | Mycsm_02726 | -
Propanoyl-CoA:carbon-dioxide ligase (ADP-forming) | H(+) + (S)-methylmalonyl-CoA(5-) + ADP + phosphate <=> ATP + bicarbonate + propionyl-CoA(4-) | intracellular | 6.4.1.3 | Mycsm_01337 or Mycsm_05269 | -
3-Methylcrotonoyl-CoA:carbon-dioxide ligase (ADP-forming) | H(+) + ADP + phosphate + 3-methylglutaconyl-CoA <=> ATP + 3-methylbut-2-enoyl-CoA + bicarbonate | intracellular | 6.4.1.4 | Mycsm_04394 | -
3-Hydroxyisopentyl-CoA hydro-lyase | H2O + 3-methylbut-2-enoyl-CoA <=> 3-hydroxyisovaleryl-CoA | intracellular | 4.2.1.17 | Mycsm_00162 or Mycsm_00506 or Mycsm_00898 or Mycsm_00965 or Mycsm_00967 or Mycsm_01668 or Mycsm_02108 or Mycsm_02194 or Mycsm_02484 or Mycsm_02894 or Mycsm_04372 or Mycsm_04385 or Mycsm_04975 or Mycsm_05093 or Mycsm_05094 or Mycsm_05271 or Mycsm_05402 or Mycsm_05491 or Mycsm_05724 or Mycsm_05749 or Mycsm_05815 or Mycsm_06160 | -
(R)-Methylmalonyl-CoA CoA-carbonylmutase | succinyl-CoA(5-) <=> (R)-methylmalonyl-CoA(5-) | intracellular | 5.4.99.2 | Mycsm_02913 or Mycsm_02914 or Mycsm_04593 or Mycsm_04594 | -
Methylmalonyl-CoA epimerase | (R)-methylmalonyl-CoA(5-) <=> (S)-methylmalonyl-CoA(5-) | intracellular | 5.1.99.1 | Mycsm_04633 | -
(S)-3-Hydroxyisobutyryl-CoA hydro-lyase | H2O + methacrylyl-CoA <=> (S)-3-hydroxyisobutyryl-CoA | intracellular | 4.2.1.17 | Mycsm_00162 or Mycsm_00506 or Mycsm_00898 or Mycsm_00965 or Mycsm_00967 or Mycsm_01668 or Mycsm_02108 or Mycsm_02194 or Mycsm_02484 or Mycsm_02894 or Mycsm_04372 or Mycsm_04385 or Mycsm_04975 or Mycsm_05093 or Mycsm_05094 or Mycsm_05271 or Mycsm_05402 or Mycsm_05491 or Mycsm_05724 or Mycsm_05749 or Mycsm_05815 or Mycsm_06160 | -

Subsystem: Valine, leucine and isoleucine degradation